Shewanella_baltica_A7_bc53_testmultiplegenomes (TheMEMOLab/SalmonMicrobialGenomeAtlas_SMGA): Propanoate metabolism
Organism: Shewanella baltica
7 reactions and 15 genes.

- Acetoacetate + ATP + CoA => Acetoacetyl-CoA + AMP + Diphosphate in the cytosol. Acetoacetyl Coenzyme A:Acetate Coa-Transferase (EC 6.2.1.16), encoded by (Shewanella_baltica_A7_bc53__testmultiplegenomes.RAST.CDS.2836 or Shewanella_baltica_A7_bc53__testmultiplegenomes.RAST.CDS.84 or Shewanella_baltica_A7_bc53__testmultiplegenomes.RAST.CDS.2837 or Shewanella_baltica_A7_bc53__testmultiplegenomes.RAST.CDS.3762 or Shewanella_baltica_A7_bc53__testmultiplegenomes.RAST.CDS.393 or Shewanella_baltica_A7_bc53__testmultiplegenomes.RAST.CDS.1928 or Shewanella_baltica_A7_bc53__testmultiplegenomes.RAST.CDS.1927) and Shewanella_baltica_A7_bc53__testmultiplegenomes.RAST.CDS.1690.
- H+ + NADPH + acryloyl-CoA(4-) <=> NADP+ + Propanoyl-CoA in the cytosol. Acylyl-CoA reductase, encoded by Shewanella_baltica_A7_bc53__testmultiplegenomes.RAST.CDS.280.
- H2O + Oxaloacetate + Propanoyl-CoA => 2-methylcitrate(3-) + CoA + H+ in the cytosol. 2-Methylcitrate Synthase (EC 2.3.3.5), encoded by Shewanella_baltica_A7_bc53__testmultiplegenomes.RAST.CDS.4497.
- phosphate + Propanoyl-CoA => CoA + Propanoyl phosphate in the cytosol. Phosphate acetyltransferase (EC 2.3.1.222, 2.3.1.8), encoded by Shewanella_baltica_A7_bc53__testmultiplegenomes.RAST.CDS.1860.
- (Z)-but-2-ene-1,2,3-tricarboxylate + H2O <=> (2S,3R)-3-hydroxybutane-1,2,3-tricarboxylate in the cytosol. 2-Methylisocitrate Dehydratase (EC 4.2.1.99), encoded by Shewanella_baltica_A7_bc53__testmultiplegenomes.RAST.CDS.4391.
- (2S,3R)-3-hydroxybutane-1,2,3-tricarboxylate <=> Pyruvate + Succinate in the cytosol. methylisocitrate lyase (EC 4.1.3.30), encoded by Shewanella_baltica_A7_bc53__testmultiplegenomes.RAST.CDS.4495.
- 2-Oxobutanoate + CoA => Formate + Propanoyl-CoA in the cytosol. 2-Oxobutanoate formate lyase (EC 2.3.1, 2.3.1.54), encoded by Shewanella_baltica_A7_bc53__testmultiplegenomes.RAST.CDS.1864 or Shewanella_baltica_A7_bc53__testmultiplegenomes.RAST.CDS.1865.

Genes: Shewanella_baltica_A7_bc53__testmultiplegenomes.RAST.CDS.2836, Shewanella_baltica_A7_bc53__testmultiplegenomes.RAST.CDS.84, Shewanella_baltica_A7_bc53__testmultiplegenomes.RAST.CDS.2837, Shewanella_baltica_A7_bc53__testmultiplegenomes.RAST.CDS.3762, Shewanella_baltica_A7_bc53__testmultiplegenomes.RAST.CDS.393, Shewanella_baltica_A7_bc53__testmultiplegenomes.RAST.CDS.1928, Shewanella_baltica_A7_bc53__testmultiplegenomes.RAST.CDS.1927, Shewanella_baltica_A7_bc53__testmultiplegenomes.RAST.CDS.1690, Shewanella_baltica_A7_bc53__testmultiplegenomes.RAST.CDS.280, Shewanella_baltica_A7_bc53__testmultiplegenomes.RAST.CDS.4495, Shewanella_baltica_A7_bc53__testmultiplegenomes.RAST.CDS.4497, Shewanella_baltica_A7_bc53__testmultiplegenomes.RAST.CDS.4391, Shewanella_baltica_A7_bc53__testmultiplegenomes.RAST.CDS.1864, Shewanella_baltica_A7_bc53__testmultiplegenomes.RAST.CDS.1865, Shewanella_baltica_A7_bc53__testmultiplegenomes.RAST.CDS.1860